One subsystem of Generated by homology with MetaCyc database (JunGeng/Microbiota-D3), a genome-scale metabolic model of Limosilactobacillus vaginalis DSM 5837 = ATCC 49540: 3 reactions and 4 genes.

- ATP + D-Glucose => ADP + D-glucose-6-phosphate + H+ in the system. glucokinase;alpha-D-glucopyranose 6-kinase;ATP:D-glucose 6-phosphotransferase;hexokinase (EC 2.7.1.1, 2.7.1.2), encoded by N4627_RS08530 [WP_003716459.1] or N4627_RS06160 [WP_003717306.1].
- alpha-D-glucopyranose 1-phosphate <=> D-glucose-6-phosphate in the system. phosphoglucomutase;alpha-phosphoglucomutase (EC 5.4.2.2), encoded by WP_040531594.1.
- alpha-D-glucopyranose 1-phosphate + H+ + UTP <=> UDP-alpha-D-glucose + diphosphate in the system. UTP-glucose-1-phosphate uridylyltransferase;UTP--glucose-1-phosphate uridylyltransferase;UDP-glucose pyrophosphorylase;UTPmdashglucose-1-phosphate uridylyltransferase;UTP:glucose-1-phosphate uridylyltransferase;UDP-galactose/glucose pyrophosphorylase;UDP-D-glucose pyrophosphorylase (EC 2.7.7.64, 2.7.7.9), encoded by galU [WP_003717587.1]. PMID 16829585.

Genes: N4627_RS08530, N4627_RS06160, galU, WP_040531594.1

Subsystem: sucrose biosynthesis II